Galactose metabolism in Limosilactobacillus reuteri
Subsystem of Lactobacillus reuteri strain KLR3003 (Tjmoutinho/Lactobacillus), a genome-scale metabolic model of Limosilactobacillus reuteri. It holds 15 reactions and 11 genes.
The model file names no subsystems; reactions are grouped by the subsystem or pathway that their identifiers have in BiGG, VMH, KEGG or MetaCyc, so a group may be only a fragment of its pathway.

1. UDPglucose 4-epimerase, EC 5.1.3.2
   UDP-glucose <-> UDP-galactose  (cytosol)
   Genes: 1598_._300_._peg_._379

2. UDP-D-galactopyranose furanomutase, EC 5.4.99.9
   UDP-galactose <-> UDP-D-galacto-1,4-furanose  (cytosol)
   Genes: 1598_._300_._peg_._1333 or 1598_._300_._peg_._1663

3. UTP:alpha-D-galactose-1-phosphate uridylyltransferase, EC 2.7.7.10
   UTP + D-Galactose 1-phosphate <-> PPi + UDP-galactose  (cytosol)
   Genes: 1598_._300_._peg_._340

4. D-Galactose 6-phosphate ketol-isomerase, EC 5.3.1.26
   6-Phospho-D-galactose <-> D-Tagatose 6-phosphate  (cytosol)
   Genes: 1598_._300_._peg_._1109

5. UTP:D-Tagatose 6-phosphate 1-phosphotransferase, EC 2.7.1.11
   UTP + D-Tagatose 6-phosphate <-> UDP + H+ + D-Tagatose 1,6-biphosphate  (cytosol)
   Genes: 1598_._300_._peg_._1528 or 1598_._300_._peg_._2033

6. CTP:D-Tagatose 6-phosphate 1-phosphotransferase, EC 2.7.1.11
   CTP + D-Tagatose 6-phosphate <-> H+ + CDP + D-Tagatose 1,6-biphosphate  (cytosol)
   Genes: 1598_._300_._peg_._1528 or 1598_._300_._peg_._2033

7. ATP:D-tagatose-6-phosphate 1-phosphotransferase, EC 2.7.1.11, 2.7.1.144, 2.7.1.56
   ATP + D-Tagatose 6-phosphate <-> ADP + H+ + D-Tagatose 1,6-biphosphate  (cytosol)
   Genes: (1598_._300_._peg_._1528 or 1598_._300_._peg_._2033) or 1598_._300_._peg_._341

8. ITP:D-Tagatose 6-phosphate 1-phosphotransferase, EC 2.7.1.11
   ITP + D-Tagatose 6-phosphate <-> H+ + IDP + D-Tagatose 1,6-biphosphate  (cytosol)
   Genes: 1598_._300_._peg_._1528 or 1598_._300_._peg_._2033

9. a-galactosidase (stachyose), EC 3.2.1.22
   H2O + Stachyose -> Galactose + Melitose  (cytosol)
   Genes: 1598_._300_._peg_._980

10. melibiose galactohydrolase, EC 3.2.1.22
   H2O + Melibiose <-> D-Glucose + Galactose  (cytosol)
   Genes: 1598_._300_._peg_._980

11. ATP:D-galactose 1-phosphotransferase, EC 2.7.1.6
   ATP + Galactose <-> ADP + H+ + D-Galactose 1-phosphate  (cytosol)
   Genes: 1598_._300_._peg_._341

12. Raffinose galactohydrolase, EC 3.2.1.22
   H2O + Melitose -> Sucrose + Galactose  (cytosol)
   Genes: 1598_._300_._peg_._980

13. sucrose glucohydrolase, EC 3.2.1.10, 3.2.1.20, 3.2.1.48
   H2O + Sucrose -> D-Glucose + D-Fructose  (cytosol)
   Genes: 1598_._300_._peg_._220

14. 2-dehydro-3-deoxy-D-galactonate-6-phosphate D-glyceraldehyde-3-phosphate-lyase (pyruvate-forming), EC 4.1.2.21, 4.1.2.55
   2-Dehydro-3-deoxy-D-galactonate 6-phosphate <-> Pyruvate + Glyceraldehyde3-phosphate  (cytosol)
   Genes: 1598_._300_._peg_._1520

15. rxn03838, EC 3.2.1.22
   H2O + Manninotriose -> Galactose + Melibiose  (cytosol)
   Genes: 1598_._300_._peg_._980